Vitamin B6 metabolism in Staphylococcus epidermidis 528m
Subsystem of AGORA2 Staphylococcus epidermidis 528m, a genome-scale metabolic model of Staphylococcus epidermidis 528m, version 2.01. It holds 4 reactions and 6 genes.

reaction | equation | compartment | EC | gene rule | PMID
4HTHRS: 4-Hydroxy-L-threonine synthase | Water + O-Phospho-4-hydroxy-L-threonine -> 4-Hydroxy-L-threonine + hydrogenphosphate | cytosol | 4.2.3.1 | H701_RS10495 | -
PERD: Erythronate 4-phosphate (4per) dehydrogenase | 4-Phospho-D-erythronate + Nicotinamide adenine dinucleotide <-> proton + Nicotinamide adenine dinucleotide - reduced + 2-Oxo-3-hydroxy-4-phosphobutanoate | cytosol | 1.1.1.290 | 1294272.3.2512_4.peg or 1294272.3.624_4.peg | -
PLPS: Pyridoxine biosynthesis glutamine amidotransferase | Glyceraldehyde 3-phosphate + L-glutamine + D-ribulose 5-phosphate(2-) -> L-glutamate + 3 Water + proton + hydrogenphosphate + Pyridoxal 5-phosphate | cytosol | 2.4.2.- | H701_RS12815 or H701_RS12820 | -
PYDXK: Pyridoxal Kinase | ATP + Pyridoxal -> ADP + proton + Pyridoxal 5-phosphate | cytosol | 2.7.1.35 | 1294272.3.2373_12.peg | -